908937.9 (emmamglass/PATHGENN): Thiamine metabolism
Organism: Prevotella dentalis DSM 3688
7 reactions and 13 genes.
The model file names no subsystems; reactions are grouped by the subsystem or pathway that their identifiers have in BiGG, VMH, KEGG or MetaCyc, so a group may be only a fragment of its pathway.
Gene identifiers with a prefix, such as pdt:Prede_0956, appear to be sequence matches in KEGG and can belong to other species.

- Glyceraldehyde3-phosphate + Pyruvate + H+ => CO2 + 1-deoxy-D-xylulose5-phosphate in the cytosol. 1-Deoxy-D-Xylulose-5-Phosphate Synthase (EC 2.2.1.7), encoded by pdt:Prede_0956 or pdt:Prede_0743.
- Toxopyrimidine + ATP <=> ADP + H+ + 4-Amino-5-phosphomethyl-2-methylpyrimidine in the cytosol. Hydroxymethylpyrimidine Kinase (Phosphorylating) (EC 2.7.1.49), encoded by pfus:ADJ77_06950 or pdn:HMPREF9137_0302 or peo:AS203_08770 or pru:PRU_2766 or pdt:Prede_1751 or pje:CRM71_07580.
- 4-Amino-5-phosphomethyl-2-methylpyrimidine + ATP <=> 4-Amino-2-methyl-5-diphosphomethylpyrimidine + ADP in the cytosol. Hydroxymethylpyrimidine Phosphokinase (EC 2.7.4.7), encoded by pfus:ADJ77_06950 or pdn:HMPREF9137_0302 or peo:AS203_08770 or pru:PRU_2766 or pdt:Prede_1751 or pje:CRM71_07580.
- 4-Methyl-5--2-phosphoethyl-thiazole + H+ + 4-Amino-2-methyl-5-diphosphomethylpyrimidine <=> PPi + Thiamine phosphate in the cytosol. Tmp-Ppase (EC 2.5.1.3), encoded by pdt:Prede_0415.
- Thiamine phosphate + H2O => Thiamin + Phosphate + H+ in the cytosol. Rxnqt-4191.D (EC 3.1.3.-, 3.1.3.100, 3.1.3.2), encoded by pdt:Prede_0330 or psuu:Psuf_007680 or llm:llmg_1854.
- TPP + H2O <=> Phosphate + H+ + Thiamine phosphate in the cytosol. Thiamin Diphosphate Phosphohydrolase (EC 3.6.1.15), encoded by pdt:Prede_0330 or psuu:Psuf_007680.
- ATP + Thiamine phosphate => ADP + TPP in the cytosol. ATP:thiamin-phosphate phosphotransferase (EC 2.7.4.16), encoded by pdt:Prede_1992.

Genes: pdt:Prede_0330, psuu:Psuf_007680, llm:llmg_1854, pdt:Prede_0956, pdt:Prede_0743, pfus:ADJ77_06950, pdn:HMPREF9137_0302, peo:AS203_08770, pru:PRU_2766, pdt:Prede_1751, pje:CRM71_07580, pdt:Prede_1992, pdt:Prede_0415